Exchange and demand reactions in [Anaerotruncus] sp. CAG:390 (metagenomic species pangenome msp_0344)
Subsystem of Gut microbiome atlas model msp_0344, a genome-scale metabolic model of [Anaerotruncus] sp. CAG:390 (metagenomic species pangenome msp_0344). It holds 139 reactions.

Boundary reactions, boundary, both ways: Cl-; Cu2+; Mg; Ca2+; H2O; H2; Fe2+; fe3; L-Alanine; L-Arginine; L-Asparagine; L-Aspartate; L-Cysteine; L-Glutamate; L-Glutamine; L-Histidine; L-Isoleucine; L-Leucine; L-Lysine; L-Methionine; L-Phenylalanine; L-Threonine; L-Tryptophan; L-Tyrosine; L-Valine; Glycine; L-Proline; Mn2+; Co2+; Folate; H+; Zn2+; L-Serine.

Boundary reactions, boundary, enters the system: Sulfate; Phosphate; D-Glucose; Adenosine; AMP; Deoxyadenosine; Deoxycytidine; D-Ribose; Heme; HYXN; Inosine; LACT; L-Arabinose; Maltose; Niacin; Pyridoxal; Riboflavin; Sucrose; Thymidine; Thyminose; Uracil; Uridine; D-Arabinose; PAN; D-Fructose; D-Mannose; L-Rhamnose; beta D-Galactose; Starch; Melibiose.

Boundary reactions, boundary, closed by default: NH3; Nitrite; O2; Amylotriose; Cytidine; Cytosine; D-Alanine; Deoxyguanosine; Deoxyinosine; Deoxyuridine; GLUM; Glycerol; GSH; Guanine; Homocysteine; L-Inositol; Ornithine; PPi; XAN; 5'-Deoxyadenosine; Calomide; Cbl; Citrate; Cys-Gly; Glycolaldehyde; Maltohexaose; Methanol; N-Acetyl-D-glucosamine; PM; Putrescine; Salicin; Sorbitol; Spermidine; Taurine; Thiamin; TRHL; Ursin; Oxidized glutathione; Adenine; Nicotinamide; 4-Hydroxybenzoate; D-Glutamate; Nitrate; N-Acetyl-D-mannosamine; Siroheme; Menaquinone 7; 2-Demethylmenaquinone 8; Menaquinone 8; Ubiquinone-8; Neu5Ac; Nicotinamide ribonucleotide; 1,2-Diacyl-sn-glycerol dioctadecanoyl; L-Fucose; Arabinan; Amylose; Melitose; H2O2; NO; Sulfite.

Boundary reactions, boundary, leaves the system: Biomass; Butyrate; D-Lactate; Ethanol; Formate; L-Lactate; Propionate; CO2; Acetate; Succinate; H2S; Acetaldehyde; Choline; Acetoacetate; Formaldehyde; Fumarate; Isovaleric acid.